KBase model GCF_000013025.1: Phenylalanine metabolism
Organism: Hyphomonas neptunium ATCC 15444
6 reactions and 11 genes.
The model file names no subsystems; reactions are grouped by the subsystem or pathway that their identifiers have in BiGG, VMH, KEGG or MetaCyc, so a group may be only a fragment of its pathway.

1. 2-phenylacetamide amidohydrolase, EC 3.5.1.4
   H2O + H+ + 2-Phenylacetamide <-> NH3 + PACT  (cytosol)
   Genes: HNE_RS02910 and HNE_RS05520 and HNE_RS15315

2. L-Phenylalanine,tetrahydrobiopterin:oxygen oxidoreductase (4-hydroxylating), EC 1.14.16.1
   O2 + L-Phenylalanine + Tetrahydrobiopterin -> H2O + L-Tyrosine + Dihydrobiopterin  (cytosol)
   Genes: HNE_RS06925

3. L-phenylalanine carboxy-lyase (phenylethylamine-forming), EC 4.1.1.28, 4.1.1.53
   L-Phenylalanine + H+ -> CO2 + Phenethylamine  (cytosol)
   Genes: HNE_RS03055

4. (S)-3-hydroxyacyl-CoA:NAD+ oxidoreductase, EC 1.1.1.157, 1.1.1.35
   NAD + 4 H+ + (3S)-3-Hydroxyadipyl-CoA <-> NADH + 3-Oxoadipyl-CoA  (cytosol)
   Genes: HNE_RS14705 and HNE_RS03355 and HNE_RS07775

5. L-Phenylalanine:2-oxoglutarate aminotransferase, EC 2.6.1.1, 2.6.1.5, 2.6.1.57
   2-Oxoglutarate + L-Phenylalanine <-> L-Glutamate + Phenylpyruvate  (cytosol)
   Genes: HNE_RS03255 or HNE_RS05580

6. Phenylpyruvate:oxygen oxidoreductase (hydroxylating,decarboxylating), EC 1.13.11.27
   O2 + Phenylpyruvate -> CO2 + 2-Hydroxyphenylacetate  (cytosol)
   Genes: HNE_RS14340

Genes: HNE_RS02910, HNE_RS05520, HNE_RS15315, HNE_RS14340, HNE_RS06925, HNE_RS03055, HNE_RS14705, HNE_RS03355, HNE_RS07775, HNE_RS03255, HNE_RS05580